One subsystem of Reduced_model_CF_ZeLa_P8_Bio148 (LewisLabUCSD/iCHO3K), a genome-scale metabolic model of an organism or community that the file does not name: 10 reactions and 17 genes.

1. GapFill-R01100
   h2o + lactose <=> d-glucose + d-galactose  (cytosol)
   Genes: Lct

2. galactokinase
   atp c10h12n5o13p3 + d-galactose => proton + adp c10h12n5o10p2 + alpha-d-galactose 1-phosphate  (cytosol)
   Genes: Galk1 or Galk2

3. BiGGRxn35, EC 2.7.7.10, 2.7.7.64
   proton + Uridine 5'-triphosphate + alpha-d-galactose 1-phosphate <=> diphosphate + udpgalactose  (cytosol)
   Genes: Galt

4. UDPglucose 4-epimerase, EC 5.1.3.2
   udpglucose <=> udpgalactose  (cytosol)
   Genes: Gale or LOC100759306

5. UDPglucose--hexose-1-phosphate uridylyltransferase, EC 2.7.7.12
   udpglucose + alpha-d-galactose 1-phosphate <=> d-glucose 1-phosphate + udpgalactose  (cytosol)
   Genes: Galt

6. UTP-glucose-1-phosphate uridylyltransferase
   proton + Uridine 5'-triphosphate + d-glucose 1-phosphate <=> diphosphate + udpglucose  (cytosol)
   Genes: Ugp2

7. D-Galactose:NADP+ 1-oxidoreductase, EC 1.1.1.21
   proton + nicotinamide adenine dinucleotide phosphate - reduced + d-galactose <=> nicotinamide adenine dinucleotide phosphate + galactitol  (cytosol)
   Genes: Akr1b1 or Akr1b8 or Akr1a1

8. b-galactosidase, extracellular, EC 3.2.1.108, 3.2.1.23
   h2o + lactose c12h22o11 => d-galactose + d-glucose  (extracellular space)
   Genes: Lct or Glb1

9. b-galactosidase,lysosomal, EC 3.2.1.108, 3.2.1.23
   h2o + lactose => d-galactose + d-glucose  (lysosome)
   Genes: (Ctsa and Glb1 and Galns and Neu1) or (Ctsa and Glb1)

10. UDPgalactose:D-glucose 4-beta-D-galactosyltransferase, Golgi apparatus, EC 2.4.1.22
   udpgalactose + d-glucose => proton + udp c9h11n2o12p2 + lactose c12h22o11  (Golgi apparatus)
   Genes: (B4galt1 and Lalba) or (B4galt2 and Lalba)

Genes: Galk1, Galk2, Akr1b1, Akr1b8, Akr1a1, Galt, Ugp2, Lct, Glb1, Ctsa, Galns, Neu1, Gale, LOC100759306, B4galt1, Lalba, B4galt2

Subsystem: GALACTOSE METABOLISM